Murein Biosynthesis in Lactobacillus parabuchneri FAM21731
Subsystem of EMBL GEMs Lactobacillus parabuchneri FAM21731, a genome-scale metabolic model of Lactobacillus parabuchneri FAM21731. It holds 3 reactions and 4 genes.
The model file names no subsystems; reactions are grouped by the subsystem or pathway that their identifiers have in BiGG, VMH, KEGG or MetaCyc, so a group may be only a fragment of its pathway.

1. Murein polymerizing transglycosylase (MPTG)
   2 Undecaprenyl-diphospho-N-acetylmuramoyl-(N-acetylglucosamine)-L-ala-D-glu-meso-2,6-diaminopimeloyl-D-ala-D-ala [cytosol] -> 2 H+ [cytosol] + 2 Undecaprenyl diphosphate [cytosol] + Two linked disacharide pentapeptide murein units (uncrosslinked, middle of chain) [periplasm]
   Genes: ILQ00_RS10220 or ILQ00_RS01125

2. Murein D,D-carboxypeptidase (murein5p5p) (periplasm) (MDDCP3pp), EC 3.4.16.4
   H2O + Two linked disacharide pentapeptide murein units (uncrosslinked, middle of chain) -> D-Alanine + Two linked disacharide pentapeptide and tetrapeptide murein units (uncrosslinked, middle of chain)  (periplasm)
   Genes: ILQ00_RS01730 or WP_081037528.1

3. Murein D,D-carboxypeptidase (murein5p4p) (periplasm) (MDDCP4pp), EC 3.4.16.4
   H2O + Two linked disacharide pentapeptide and tetrapeptide murein units (uncrosslinked, middle of chain) -> D-Alanine + Two linked disacharide tetrapeptide murein units (uncrosslinked, middle of chain)  (periplasm)
   Genes: ILQ00_RS01730 or WP_081037528.1